One subsystem of KBase model GCF_000829035.1, a genome-scale metabolic model of Lacticaseibacillus paracasei subsp. paracasei: 3 reactions and 3 genes.
The model file names no subsystems; reactions are grouped by the subsystem or pathway that their identifiers have in BiGG, VMH, KEGG or MetaCyc, so a group may be only a fragment of its pathway.

- ATP + L-Alanine + UDP-MurNAc => ADP + Phosphate + H+ + UDP-N-acetylmuramoyl-L-alanine in the cytosol. UDP-N-acetylmuramate:L-alanine ligase (ADP-forming) (EC 6.3.2.8), encoded by LBPC_RS08435.
- ATP + D-Glutamate + UDP-N-acetylmuramoyl-L-alanine => ADP + Phosphate + H+ + UDP-N-acetylmuramoyl-L-alanyl-D-glutamate in the cytosol. UDP-N-acetylmuramoyl-L-alanine:D-glutamate ligase(ADP-forming) (EC 6.3.2.9), encoded by LBPC_RS06320.
- L-Glutamate <=> D-Glutamate in the cytosol. glutamate racemase (EC 5.1.1.3), encoded by LBPC_RS03715.

Genes: LBPC_RS08435, LBPC_RS06320, LBPC_RS03715

Subsystem: D-Glutamine and D-glutamate metabolism